One subsystem of SRR9205715.asm1 (Gibbons-Lab/2021_microbiome_course_data), a genome-scale metabolic model of an organism or community that the file does not name: 47 reactions and 20 genes.
The model file names no subsystems; reactions are grouped by the subsystem or pathway that their identifiers have in BiGG, VMH, KEGG or MetaCyc, so a group may be only a fragment of its pathway.

1. Adenylate kinase (Inorganic triphosphate), EC 2.7.4.3
   AMP + Inorganic triphosphate ⇌ ADP + Diphosphate  (cytosol)
   Genes: k141_80_58
   MetaNetX MNXR95451

2. Adenylate kinase (Inorganic triphosphate)
   AMP + Inorganic triphosphate ⇌ ADP + Diphosphate  (cytosol)
   Genes: k141_80_58

3. NCAIR synthetase and NCAIR mutase
   5-amino-1-(5-phospho-D-ribosyl)imidazole + ATP + Bicarbonate → 5-amino-1-(5-phospho-D-ribosyl)imidazole-4-carboxylate + ADP + H+ + Phosphate  (cytosol)
   Genes: k141_131_79

4. Aspartate carbamoyltransferase
   L-Aspartate + Carbamoyl phosphate → N-Carbamoyl-L-aspartate + H+ + Phosphate  (cytosol)
   Genes: k141_124_350

5. ATP pyridoxal 5'-phosphotransferase
   ATP + Pyridoxamine → ADP + Pyridoxamine 5'-phosphate + H+  (cytosol)
   Genes: k141_45_147

6. DTTP cytidine 5'-phosphotransferase
   Cytidine + DTTP ⇌ CMP + DTDP + H+  (cytosol)
   Genes: k141_127_56

7. CMP deaminase, EC 3.5.4.12
   CMP + H2O + H+ → Ammonium + UMP  (cytosol)
   Genes: k141_47_31 or k141_58_23
   MetaNetX MNXR96803

8. CTP synthase  NH3, EC 6.3.4.2
   ATP + Ammonium + UTP → ADP + CTP + 2 H+ + Phosphate  (cytosol)
   Genes: k141_124_185
   Rhea 16597, 16598; KEGG R00571; MetaNetX MNXR96944

9. Cytidine kinase (ATP)
   ATP + Cytidine → ADP + CMP + H+  (cytosol)
   Genes: k141_127_56

10. Cytidine kinase (GTP)
   Cytidine + GTP → CMP + GDP + H+  (cytosol)
   Genes: k141_127_56

11. Cytidylate kinase (dCMP,dGTP)
   Cytidine + DGTP ⇌ CMP + DGDP + H+  (cytosol)
   Genes: k141_127_56

12. DATP cytidine 5'-phosphotransferase
   Cytidine + DATP → CMP + DADP + H+  (cytosol)
   Genes: k141_127_56

13. DATP uridine 5'-phosphotransferase
   DATP + Uridine → DADP + UMP + H+  (cytosol)
   Genes: k141_127_56

14. DCTP cytidine 5'-phosphotransferase
   Cytidine + DCTP → CMP + DCDP + H+  (cytosol)
   Genes: k141_127_56

15. DGTP uridine 5'-phosphotransferase
   DGTP + Uridine → DGDP + UMP + H+  (cytosol)
   Genes: k141_127_56

16. Dihydoorotic acid dehydrogenase NAD
   (S)-Dihydroorotate + NAD+ → H+ + NADH + Orotate  (cytosol)
   Genes: k141_148_87 or (k141_45_5 and k141_45_6)

17. Deoxyribokinase
   ATP + Deoxyribose → 2-Deoxy-D-ribose 5-phosphate + ADP + H+  (cytosol)
   Genes: k141_123_274

18. DTTP uridine 5'-phosphotransferase
   DTTP + Uridine → DTDP + UMP + H+  (cytosol)
   Genes: k141_127_56

19. DUTP cytidine 5'-phosphotransferase
   Cytidine + DUTP → CMP + DUDP + H+  (cytosol)
   Genes: k141_127_56

20. DUTP diphosphatase
   DUTP + H2O → DUMP + Diphosphate + H+  (cytosol)
   Genes: k141_155_119

21. 5'-nucleotidase (dUMP)
   DUMP + H2O → Deoxyuridine + Phosphate  (cytosol)
   Genes: k141_131_57 or k141_134_62

22. Deoxyuridine kinase (ATP:Deoxyuridine)
   ATP + Deoxyuridine → ADP + DUMP + H+  (cytosol)
   Genes: k141_134_62

23. Deoxyuridine phosphorylase
   Deoxyuridine + Phosphate ⇌ 2-Deoxy-D-ribose 1-phosphate + Uracil  (cytosol)
   Genes: k141_67_14

24. Purine-nucleoside phosphorylase (Deoxyadenosine)
   Deoxyadenosine + Phosphate ⇌ 2-Deoxy-D-ribose 1-phosphate + Adenine  (cytosol)
   Genes: k141_67_14

25. Purine-nucleoside phosphorylase (Deoxyguanosine)
   Deoxyguanosine + Phosphate ⇌ 2-Deoxy-D-ribose 1-phosphate + Guanine  (cytosol)
   Genes: k141_67_14

26. Purine-nucleoside phosphorylase (Deoxyinosine)
   Deoxyinosine + Phosphate ⇌ 2-Deoxy-D-ribose 1-phosphate + Hypoxanthine  (cytosol)
   Genes: k141_67_14

27. Purine-nucleoside phosphorylase (Inosine)
   Inosine + Phosphate ⇌ Hypoxanthine + Alpha-D-Ribose 1-phosphate  (cytosol)
   Genes: k141_67_14

28. Purine-nucleoside phosphorylase (Adenosine)
   Adenosine + Phosphate ⇌ Adenine + Alpha-D-Ribose 1-phosphate  (cytosol)
   Genes: k141_67_14

29. Purine-nucleoside phosphorylase (Xanthosine)
   Phosphate + Xanthosine ⇌ Alpha-D-Ribose 1-phosphate + Xanthine  (cytosol)
   Genes: k141_67_14

30. DUTP uridine 5'-phosphotransferase
   DUTP + Uridine → DUDP + UMP + H+  (cytosol)
   Genes: k141_127_56

31. Glutamyl-tRNA synthetase
   ATP + L-Glutamate + TRNA (Glu) → AMP + L-Glutamyl-tRNA(Glu) + Diphosphate  (cytosol)
   Genes: k141_46_10

32. 5-Methylcytosine aminohydrolase, EC 3.5.4.1
   5-Methylcytosine + H2O + H+ → Ammonium + Thymine  (cytosol)
   Genes: k141_134_105
   Rhea 30759, 30760; KEGG R01411; MetaNetX MNXR101425

33. Nucleoside triphosphate pyrophosphorylase (ditp)
   DITP(4-) + H2O → DIMP C10H12N4O7P + Diphosphate + H+  (cytosol)
   Genes: k141_131_150

34. Nucleoside triphosphate pyrophosphorylase (xtp)
   H2O + XTP → Diphosphate + Xanthosine 5'-phosphate + H+  (cytosol)
   Genes: k141_131_150

35. Nucleoside triphosphate pyrophosphorylase (dgtp)
   DGTP + H2O → DGMP + Diphosphate + H+  (cytosol)
   Genes: k141_131_150

36. Nucleoside triphosphate pyrophosphorylase (gtp)
   GTP + H2O → GMP + Diphosphate + H+  (cytosol)
   Genes: k141_131_150

37. Nucleoside triphosphate pyrophosphorylase (utp)
   H2O + UTP → Diphosphate + UMP + H+  (cytosol)
   Genes: k141_131_150

38. Nucleoside triphosphate pyrophosphorylase (itp)
   H2O + ITP → IMP + Diphosphate + H+  (cytosol)
   Genes: k141_131_150

39. Purine-nucleoside phosphorylase (Guanosine)
   Guanosine + Phosphate → Guanine + Alpha-D-Ribose 1-phosphate  (cytosol)
   Genes: k141_67_14

40. Thymidine kinase (ATP:thymidine)
   ATP + Thymidine → ADP + DTMP + H+  (cytosol)
   Genes: k141_134_62

41. UTP cytidine 5'-phosphotransferase
   Cytidine + UTP → CMP + UDP + H+  (cytosol)
   Genes: k141_127_56

42. DCTP uridine 5'-phosphotransferase
   DCTP + Uridine → DCDP + UMP + H+  (cytosol)
   Genes: k141_127_56

43. UTP uridine 5'-phosphotransferase
   Uridine + UTP → UDP + UMP + H+  (cytosol)
   Genes: k141_127_56

44. Uridine kinase (ATP:Uridine)
   ATP + Uridine → ADP + UMP + H+  (cytosol)
   Genes: k141_127_56

45. Uridine kinase (GTP:Uridine)
   GTP + Uridine → GDP + UMP + H+  (cytosol)
   Genes: k141_127_56

46. Uridine kinase (ITP:Uridine)
   ITP + Uridine → IDP + UMP + H+  (cytosol)
   Genes: k141_127_56

47. ITP cytidine 5'-phosphotransferase
   Cytidine + ITP → CMP + IDP + H+  (cytosol)
   Genes: k141_140_49

Genes: k141_80_58, k141_131_79, k141_124_350, k141_45_147, k141_127_56, k141_47_31, k141_58_23, k141_124_185, k141_148_87, k141_45_5, k141_45_6, k141_123_274, k141_134_62, k141_67_14, k141_155_119, k141_46_10, k141_134_105, k141_131_57, k141_131_150, k141_140_49

Subsystem: Nucleotide Metabolism